Histidine metabolism in Lacticaseibacillus casei LC2W
Subsystem of Lactobacillus casei LC2W (Tjmoutinho/Lactobacillus), a genome-scale metabolic model of Lacticaseibacillus casei LC2W. It holds 15 reactions and 16 genes.
The model file names no subsystems; reactions are grouped by the subsystem or pathway that their identifiers have in BiGG, VMH, KEGG or MetaCyc, so a group may be only a fragment of its pathway.

1. 5-Amino-2-oxopentanoate:2-oxoglutarate aminotransferase, EC 2.6.1.9
   2-Oxoglutarate + L-histidinol-phosphate ⇌ L-Glutamate + imidazole acetol-phosphate  (cytosol)
   Genes: 999378_._3_._peg_._1568 or 999378_._3_._peg_._1578

2. N-Formyl-L-glutamate amidohydrolase, EC 3.5.1.68
   H2O + N-Formyl-L-glutamate ⇌ L-Glutamate + Formate  (cytosol)
   Genes: 999378_._3_._peg_._1690

3. N-Formimino-L-glutamate formiminohydrolase, EC 3.5.3.8
   L-Glutamate + Formamide → H2O + N-Formimino-L-glutamate  (cytosol)
   Genes: 999378_._3_._peg_._1890

4. 5-Formiminotetrahydrofolate:L-glutamate N-formiminotransferase, EC 2.1.2.5
   L-Glutamate + 5-Formiminotetrahydrofolate ⇌ Tetrahydrofolate + N-Formimino-L-glutamate  (cytosol)
   Genes: 999378_._3_._peg_._1765

5. N-Formyl-L-aspartate amidohydrolase, EC 3.5.1.15, 3.5.1.8
   H2O + N-Formyl-L-aspartate ⇌ L-Aspartate + Formate  (cytosol)
   Genes: 999378_._3_._peg_._2898

6. 1-(5-phospho-D-ribosyl)-ATP:diphosphate phospho-alpha-D-ribosyl-transferase, EC 2.4.2.17
   ATP + PRPP → PPi + H+ + Phosphoribosyl-ATP  (cytosol)
   Genes: 999378_._3_._peg_._1577

7. Phosphoribosyl-ATP pyrophosphohydrolase, EC 3.6.1.31
   H2O + Phosphoribosyl-ATP → PPi + 2 H+ + Phosphoribosyl-AMP  (cytosol)
   Genes: 999378_._3_._peg_._1569 and 999378_._3_._peg_._1570

8. 1-(5-phospho-D-ribosyl)-AMP 1,6-hydrolase, EC 3.5.4.19
   H2O + Phosphoribosyl-AMP ⇌ phosphoribosylformiminoaicar-phosphate  (cytosol)
   Genes: 999378_._3_._peg_._1569 and 999378_._3_._peg_._1570

9. N-(5'-Phospho-D-ribosylformimino)-5-amino-1- (5''-phospho-D-ribosyl)-4-imidazolecarboxamide ketol-isomerase, EC 5.3.1.16
   H+ + phosphoribosylformiminoaicar-phosphate ⇌ phosphoribulosylformimino-AICAR-phosphate  (cytosol)
   Genes: 999378_._3_._peg_._1572

10. Imidazole-glycerol-3-phosphate synthase, EC 2.4.2.-, 4.1.3.-, 4.3.2.10
   L-Glutamine + phosphoribulosylformimino-AICAR-phosphate → L-Glutamate + 2 H+ + D-erythro-imidazol-glycerol-phosphate + AICAR  (cytosol)
   Genes: 999378_._3_._peg_._1571

11. D-erythro-1-(Imidazol-4-yl)glycerol 3-phosphate hydro-lyase, EC 4.2.1.19
   D-erythro-imidazol-glycerol-phosphate → H2O + imidazole acetol-phosphate  (cytosol)
   Genes: 999378_._3_._peg_._1574 or 999378_._3_._peg_._3070

12. L-Histidinol-phosphate phosphohydrolase, EC 3.1.3.15
   H2O + L-histidinol-phosphate → Phosphate + L-Histidinol  (cytosol)
   Genes: 999378_._3_._peg_._1337

13. L-Histidinol:NAD+ oxidoreductase, EC 1.1.1.23
   NAD + L-Histidinol ⇌ NADH + H+ + L-Histidinal  (cytosol)
   Genes: 999378_._3_._peg_._1575 or 999378_._3_._peg_._1575

14. L-Histidinal:NAD+ oxidoreductase, EC 1.1.1.23
   H2O + NAD + L-Histidinal → NADH + 2 H+ + L-Histidine  (cytosol)
   Genes: 999378_._3_._peg_._1575 or 999378_._3_._peg_._1575

15. beta-Alanyl-N(pai)-methyl-L-histidine hydrolase, EC 3.4.13.20, 3.4.13.5
   H2O + Anserine ⇌ beta-Alanine + 1-Methylhistidine  (cytosol)
   Genes: 999378_._3_._peg_._869

Genes: 999378_._3_._peg_._1568, 999378_._3_._peg_._1578, 999378_._3_._peg_._1577, 999378_._3_._peg_._1337, 999378_._3_._peg_._1575, 999378_._3_._peg_._1690, 999378_._3_._peg_._1569, 999378_._3_._peg_._1570, 999378_._3_._peg_._869, 999378_._3_._peg_._1572, 999378_._3_._peg_._2898, 999378_._3_._peg_._1571, 999378_._3_._peg_._1890, 999378_._3_._peg_._1574, 999378_._3_._peg_._3070, 999378_._3_._peg_._1765